A KEGG organism pathway
Organism: Hymenobacter sp. BT18 (Prokaryotes > Bacteria > Bacteroidota > Hymenobacter)
Genes are placed on KEGG's reference pathway by orthology. The organism may not use every step.

[Genes]
* mfd (HER32_12270): transcription-repair coupling factor [K03723; EC 5.6.2.4]
* uvrA (HER32_10780): excinuclease ABC subunit UvrA [K03701]
* uvrA (HER32_13160): excinuclease ABC subunit UvrA [K03701]
* uvrA (HER32_02975): excinuclease ABC subunit UvrA [K03701]
* uvrB (HER32_08100): excinuclease ABC subunit UvrB [K03702]
* HER32_12470: excinuclease ABC subunit C [K03703]
* HER32_17660: AAA family ATPase [K03657; EC 5.6.2.4]
* HER32_18840: UvrD-helicase domain-containing protein [K03657; EC 5.6.2.4]
* polA (HER32_08665): DNA polymerase I [K02335; EC 2.7.7.7]
* ligA (HER32_19885): NAD-dependent DNA ligase LigA [K01972; EC 6.5.1.2]

This pathway is Nucleotide excision repair - Hymenobacter sp. BT18.
KEGG pathway hrs03420
Class: Genetic Information Processing > Replication and repair
